Cardiolipin Biosynthesis CL(22:5(7Z,10Z,13Z,16Z,19Z)/22:5(4Z,7Z,10Z,13Z,16Z)/16:0/20:4(5Z,8Z,11Z,14Z)) (SMP0340948)

Organism: Mus musculus
Category: Metabolite Pathway / Metabolic

Description
Cardiolipin (CL) is an important component of the inner mitochondrial membrane where it constitutes about 20% of the total lipid composition. It is essential for the optimal function of numerous enzymes that are involved in mitochondrial energy metabolism (Wikipedia). Cardiolipin biosynthesis occurs mainly in the mitochondria, but there also exists an alternative synthesis route for CDP-diacylglycerol that takes place in the endoplasmic reticulum. This second route may supplement this pathway. All membrane-localized enzymes are coloured dark green in the image. First, dihydroxyacetone phosphate (or glycerone phosphate) from glycolysis is used by the cytosolic enzyme glycerol-3-phosphate dehydrogenase [NAD(+)] to synthesize sn-glycerol 3-phosphate. Second, the mitochondrial outer membrane enzyme glycerol-3-phosphate acyltransferase esterifies an acyl-group to the sn-1 position of sn-glycerol 3-phosphate to form 1-acyl-sn-glycerol 3-phosphate (lysophosphatidic acid or LPA). Third, the enzyme 1-acyl-sn-glycerol-3-phosphate acyltransferase converts LPA into phosphatidic acid (PA or 1,2-diacyl-sn-glycerol 3-phosphate) by esterifying an acyl-group to the sn-2 position of the glycerol backbone. PA is then transferred to the inner mitochondrial membrane to continue cardiolipin synthesis. Fourth, magnesium-dependent phosphatidate cytidylyltransferase catalyzes the conversion of PA into CDP-diacylglycerol. Fifth, CDP-diacylglycerol--glycerol-3-phosphate 3-phosphatidyltransferase synthesizes phosphatidylglycerophosphate (PGP). Sixth, phosphatidylglycerophosphatase and protein-tyrosine phosphatase dephosphorylates PGP to form phosphatidylglycerol (PG). Last, cardiolipin synthase catalyzes the synthesis of cardiolipin by transferring a phosphatidyl group from a second CDP-diacylglycerol to PG. It requires a divalent metal cation cofactor.

References
PMID 3027100, PMID 3755721, PMID 3015943, PMID 1721057, PMID 16682971, PMID 16141072